One subsystem of 1383068.3 (emmamglass/Bacterial_Pathogens_GENRE_Database), a genome-scale metabolic model of Campylobacter jejuni subsp. jejuni 00-2544: 5 reactions and 5 genes.
The model file names no subsystems; reactions are grouped by the subsystem or pathway that their identifiers have in BiGG, VMH, KEGG or MetaCyc, so a group may be only a fragment of its pathway.
Gene identifiers with a prefix, such as mmd:GYY_08350, appear to be sequence matches in KEGG and can belong to other species.

- CO2 + 3 H+ + Reducedferredoxin ⇌ CO + H2O + Oxidizedferredoxin in the cytosol. carbon-monoxide,water:ferredoxin oxidoreductase (EC 1.2.7.4), encoded by mmd:GYY_08350.
- NADP + Formate → NADPH + CO2 in the cytosol. Formate dehydrogenase (NADP+) (EC 1.17.1.10, 1.2.1.43), encoded by des:DSOUD_3426.
- Glycerone-phosphate + Glyceraldehyde3-phosphate ⇌ D-fructose-1,6-bisphosphate in the cytosol. Fructose-Bisphosphate Aldolase, Putative (EC 4.1.2.13), encoded by cje:Cj0597.
- D-fructose-1,6-bisphosphate + H2O ⇌ Phosphate + D-fructose-6-phosphate in the cytosol. Fructose-1,6-Bisphosphatase, Putative / D-Fructose-1,6-Bisphosphate 1-Phosphohydrolase, Putative / Fbpase, Putative (EC 3.1.3.11), encoded by cji:CJSA_0795.
- H4MPT + L-Serine ⇌ 5,10-Methylenetetrahydromethanopterin + H2O + Glycine in the cytosol. 5,10-methylenetetrahydromethanopterin:glycine hydroxymethyltransferase (EC 2.1.2.-, 2.1.2.1), encoded by cje:Cj0402.

Genes: mmd:GYY_08350, des:DSOUD_3426, cji:CJSA_0795, cje:Cj0597, cje:Cj0402

Subsystem: Methane metabolism